Carbon metabolism - Halioglobus sp. Uisw_031
KEGG pathway haui01200
Organism: Halioglobus sp. Uisw_031 (Prokaryotes > Bacteria > other Gammaproteobacteria > Halioglobus)
Derived from the reference map by orthology, which does not show that the pathway is active here.
Only part of this genome's gene assignments is listed here.
Class: Pathway map

[Glycine cleavage system (module M00621, partly present)]
(1) Glycine + Lipoylprotein => [Protein]-S8-aminomethyldihydrolipoyllysine + CO2. Reaction R03425.
(2) [Protein]-S8-aminomethyldihydrolipoyllysine + Tetrahydrofolate <=> Dihydrolipoylprotein + 5,10-Methylenetetrahydrofolate + Ammonia (R04125, EC 2.1.2.10). Catalysed by glycine cleavage system T protein (aminomethyltransferase): gcvT (ABXT62_00985).
(3) Dihydrolipoylprotein => Lipoylprotein. Dihydrolipoylprotein + NAD+ <=> Lipoylprotein + NADH + H+ (R03815, EC 1.8.1.4). Catalysed by dihydrolipoyl dehydrogenase: lpdA (ABXT62_08830).
(4) From the substrate of step 2: Glycine + Tetrahydrofolate => Ammonia + 5,10-Methylenetetrahydrofolate. Glycine + Tetrahydrofolate + NAD+ <=> 5,10-Methylenetetrahydrofolate + Ammonia + CO2 + NADH + H+ (R01221, EC 1.4.1.27). Catalysed by dihydrolipoyl dehydrogenase: lpdA; glycine cleavage system T protein (aminomethyltransferase): gcvT.

[Further reactions]
- Succinate <=> Succinyl-CoA. ATP + Succinate + CoA <=> ADP + Orthophosphate + Succinyl-CoA (R00405, EC 6.2.1.5). Catalysed by succinyl-CoA synthetase alpha subunit: sucD (ABXT62_08820); succinyl-CoA synthetase beta subunit: sucC (ABXT62_08825).
- Phosphoenolpyruvate => Pyruvate. ATP + Pyruvate <=> ADP + Phosphoenolpyruvate (R00200, EC 2.7.1.40). Catalysed by pyruvate kinase: pyk (ABXT62_16100).
- Acetate => Acetyl-CoA. ATP + Acetate + CoA <=> AMP + Diphosphate + Acetyl-CoA (R00235, EC 6.2.1.1). Catalysed by acetyl-CoA synthetase: acs (ABXT62_02725).
- 10-Formyltetrahydrofolate => 5,10-Methenyltetrahydrofolate. 5,10-Methenyltetrahydrofolate + H2O <=> 10-Formyltetrahydrofolate + H+ (R01655, EC 3.5.4.9). Catalysed by methylenetetrahydrofolate dehydrogenase (NADP+) / methenyltetrahydrofolate cyclohydrolase: folD (ABXT62_07415).
- 5,10-Methenyltetrahydrofolate => 5,10-Methylenetetrahydrofolate. 5,10-Methylenetetrahydrofolate + NADP+ <=> 5,10-Methenyltetrahydrofolate + NADPH (R01220, EC 1.5.1.5). Catalysed by methylenetetrahydrofolate dehydrogenase (NADP+) / methenyltetrahydrofolate cyclohydrolase: folD.
- Pyruvate => Acetyl-CoA. Pyruvate + CoA + NAD+ <=> Acetyl-CoA + CO2 + NADH + H+ (R00209, EC 1.2.1.104). Catalysed by dihydrolipoyl dehydrogenase: lpdA.
- 2-Oxoglutarate => Succinyl-CoA. 2-Oxoglutarate + CoA + NAD+ <=> Succinyl-CoA + CO2 + NADH + H+ (R08549, EC 1.2.1.105). Catalysed by dihydrolipoyl dehydrogenase: lpdA.
- L-Serine => Ammonia + Pyruvate. L-Serine <=> Pyruvate + Ammonia (R00220, EC 4.3.1.19). Catalysed by threonine dehydratase: ilvA (ABXT62_16235).
